One subsystem of KBase model GCF_000010785.1, a genome-scale metabolic model of Hydrogenobacter thermophilus TK-6: 8 reactions and 10 genes.
The model file names no subsystems; reactions are grouped by the subsystem or pathway that their identifiers have in BiGG, VMH, KEGG or MetaCyc, so a group may be only a fragment of its pathway.

reaction | equation | compartment | EC | gene rule | PMID
(S)-malate:NAD+ oxidoreductase | NAD + L-Malate ⇌ NADH + Oxaloacetate + H+ | cytosol | 1.1.1.299, 1.1.1.37 | HTH_RS03795 | -
acetyl-CoA:oxaloacetate C-acetyltransferase (thioester-hydrolysing) | H2O + Acetyl-CoA + Oxaloacetate → CoA + H+ + Citrate | cytosol | 2.3.3.1, 2.3.3.16, 2.3.3.3 | HTH_RS01575 | -
citrate hydro-lyase (cis-aconitate-forming) | Citrate ⇌ H2O + cis-Aconitate | cytosol | 4.2.1.3, 4.2.1.4 | HTH_RS03790 | -
isocitrate hydro-lyase (cis-aconitate-forming) | Isocitrate ⇌ H2O + cis-Aconitate | cytosol | 4.2.1.3 | HTH_RS03790 | -
Succinate:CoA ligase (ADP-forming) | ATP + CoA + Succinate ⇌ ADP + Phosphate + Succinyl-CoA | cytosol | 6.2.1.5 | HTH_RS09495 and HTH_RS09500 and HTH_RS01010 and HTH_RS08730 | -
(S)-malate hydro-lyase (fumarate-forming) | L-Malate ⇌ H2O + Fumarate | cytosol | 4.2.1.2 | HTH_RS01525 and HTH_RS03800 | -
Isocitrate:NADP+ oxidoreductase (decarboxylating) | NADP + Isocitrate ⇌ NADPH + H+ + Oxalosuccinate | cytosol | 1.1.1.42 | HTH_RS04200 | -
oxalosuccinate carboxy-lyase (2-oxoglutarate-forming) | H+ + Oxalosuccinate → CO2 + 2-Oxoglutarate | cytosol | 1.1.1.42, 4.1.1.- | HTH_RS04200 | -

Genes: HTH_RS04200, HTH_RS03795, HTH_RS09495, HTH_RS09500, HTH_RS01010, HTH_RS08730, HTH_RS01525, HTH_RS03800, HTH_RS03790, HTH_RS01575

Subsystem: Citrate cycle (TCA cycle)